Aminosugar metabolism in Bacteroides sp.
Subsystem of Bacteroides sp. 3_1_19 (cgj-tang/MAMBO_MCMC_run), a genome-scale metabolic model of Bacteroides sp.. It holds 7 reactions and 11 genes.
The model file names no subsystems; reactions are grouped by the subsystem or pathway that their identifiers have in BiGG, VMH, KEGG or MetaCyc, so a group may be only a fragment of its pathway.

1. N-acetylglucosamine 2-epimerase, EC 5.1.3.8
   N-acetyl-D-glucosamine ⇌ N-acetyl-D-mannosamine  (cytosol)
   Genes: 0000000.0.peg.3895 or 0000000.0.peg.813

2. N-acetylneuraminate synthase, EC 2.5.1.56, 4.1.3.19
   N-acetyl-D-mannosamine + H2O + Phosphoenolpyruvate → N-acetylneuraminate + phosphate  (cytosol)
   Genes: 0000000.0.peg.2463

3. CMP sialic acid synthase, EC 2.7.7.43
   N-acetylneuraminate + CTP → CMP-N-acetyl-beta-neuraminate(2-) + Diphosphate  (cytosol)
   Genes: 0000000.0.peg.2464

4. UDP-N-acetyl-D-glucosamine 2-epimerase (Hydrolysis), EC 5.1.3.14
   H2O + UDP-N-acetyl-alpha-D-glucosamine(2-) ⇌ N-acetyl-D-mannosamine + H+ + UDP  (cytosol)
   Genes: 0000000.0.peg.2474 or 0000000.0.peg.2543 or 0000000.0.peg.3881 or 0000000.0.peg.726

5. CDPglucose 4,6-hydro-lyase, EC 4.2.1.45
   CDPglucose → CDP-4-dehydro-6-deoxy-D-glucose + H2O  (cytosol)
   Genes: 0000000.0.peg.2785

6. beta-1,4-N-acetylmannosaminyltransferase, EC 2.4.1.187
   UDP-N-acetyl-D-mannosamine + Undecaprenyl diphospho N-acetyl-glucosamine ⇌ N-Acetyl-beta-D-mannosaminyl-1,4-N-acetyl-D- glucosaminyldiphosphoundecaprenol + H+ + UDP  (cytosol)
   Genes: 0000000.0.peg.3880

7. UDP-N-acetylglucosamine 1-carboxyvinyltransferase (EC 2.5.1.7)
   Phosphoenolpyruvate + UDP-N-acetyl-alpha-D-glucosamine(2-) ⇌ phosphate + UDP-N-acetyl-3-O-(1-carboxyvinyl)-D-glucosamine  (cytosol)
   Genes: 0000000.0.peg.3755